Path2Models BMID000000142532: D-Alanine metabolism
Organism: Desulfobacula toluolica (strain DSM 7467 / Tol2)
2 reactions and 2 genes.
The model assigns no subsystems; reactions are grouped by the KEGG pathway of their KEGG reaction, so a group may be only a fragment of its pathway. Arrows are two-way because the pipeline did not curate directions.

- H(+) + D-alanyl-D-alanine + ADP + phosphate <=> 2 D-alanine zwitterion + ATP in the intracellular. D-alanine:D-alanine ligase (ADP-forming) (EC 6.3.2.4), encoded by TOL2_C09910. KEGG R01150.
- D-alanine zwitterion <=> L-alanine zwitterion in the intracellular. alanine racemase (EC 5.1.1.1), encoded by TOL2_C43780. KEGG R00401.